AGORA2 Streptococcus mutans TCI 239: Nucleotide salvage pathway
Organism: Streptococcus mutans TCI 239
4 reactions and 7 genes.

1. Adenine Phosphoribosyltransferase, EC 2.4.2.7, 2.4.2.8
   Adenine + 5-Phospho-alpha-D-ribose 1-diphosphate -> AMP + Diphosphate  (cytosol)
   Genes: KAK_RS0106525 or WP_025990648.1

2. Guanine Phosphoribosyltransferase, EC 2.4.2.22, 2.4.2.7, 2.4.2.8
   Guanine + 5-Phospho-alpha-D-ribose 1-diphosphate -> GMP + Diphosphate  (cytosol)
   Genes: KAK_RS0100060 or hpt [WP_002262637.1]

3. Hypoxanthine Phosphoribosyltransferase (Hypoxanthine), EC 2.4.2.8
   Hypoxanthine + 5-Phospho-alpha-D-ribose 1-diphosphate -> IMP + Diphosphate  (cytosol)
   Genes: KAK_RS0100060 or hpt [WP_002262637.1]

4. uracil phosphoribosyltransferase, EC 2.4.2.9
   5-Phospho-alpha-D-ribose 1-diphosphate + uracil -> Diphosphate + UMP  (cytosol)
   Genes: (KAK_RS0107460 or WP_002266834.1 or KAK_RS0103815) and KAK_RS0103815